One subsystem of MegaModel for ASV00012 from 7 GCFs (ModelSEED/ProjectNotebooks), a genome-scale metabolic model of an organism or community that the file does not name: 14 reactions and 55 genes.
The model file names no subsystems; reactions are grouped by the subsystem or pathway that their identifiers have in BiGG, VMH, KEGG or MetaCyc, so a group may be only a fragment of its pathway.

1. 2-Deoxy-D-ribose-5-phosphate acetaldehyde-lyase, EC 4.1.2.4
   2-deoxy-D-ribose 5-phosphate(2-) <=> Glyceraldehyde 3-phosphate + Acetaldehyde  (cytosol)
   Genes: HMPREF0981_RS02385 or HMPREF0981_RS10165 or HMPREF0981_RS00380 or HMPREF0981_RS01765 or HMPREF0981_RS16910 or HMPREF0981_RS16780

2. 2-dehydro-3-deoxy-D-gluconate-6-phosphate, EC 4.1.2.14
   2-Dehydro-3-deoxy-D-gluconate 6-phosphate <=> Glyceraldehyde 3-phosphate + Pyruvate  (cytosol)
   Genes: (HMPREF0981_RS18285 or HMPREF0981_RS15595 or HMPREF0981_RS03040 or HMPREF0981_RS22525 or HMPREF0981_RS04580 or HMPREF0981_RS15515) and (HMPREF0981_RS18285 or HMPREF0981_RS15515 or HMPREF0981_RS15595 or HMPREF0981_RS03040 or HMPREF0981_RS22525 or HMPREF0981_RS04580)

3. Transaldolase, EC 2.2.1.2
   Glyceraldehyde 3-phosphate + Sedoheptulose 7-phosphate <=> D-Erythrose 4-phosphate + D-Fructose 6-phosphate  (cytosol)
   Genes: HMPREF0981_RS10295 or HMPREF0981_RS14355 or HMPREF0981_RS22575

4. Sedoheptulose 1,7-bisphosphate D-glyceraldehyde-3-phosphate-lyase, EC 4.1.2.13
   Sedoheptulose 1,7-bisphosphate <=> Dihydroxyacetone phosphate + D-Erythrose 4-phosphate  (cytosol)
   Genes: HMPREF0981_RS05590 or HMPREF0981_RS14040 or HMPREF0981_RS02305 or HMPREF0981_RS01670 or HMPREF0981_RS15965 or HMPREF0981_RS15555 or HMPREF0981_RS00505 or HMPREF0981_RS15910 or HMPREF0981_RS17750 or HMPREF0981_RS06435 or HMPREF0981_RS01675 or HMPREF0981_RS21645 or HMPREF0981_RS09525

5. Transketolase, EC 2.2.1.1
   D-Erythrose 4-phosphate + D-xylulose 5-phosphate(2-) <=> D-Fructose 6-phosphate + Glyceraldehyde 3-phosphate  (cytosol)
   Genes: HMPREF0981_RS01885 or HMPREF0981_RS20000 or HMPREF0981_RS14075 or HMPREF0981_RS06420 or HMPREF0981_RS14070 or HMPREF0981_RS20005 or HMPREF0981_RS01880 or HMPREF0981_RS06425

6. Transketolase, EC 2.2.1.1
   alpha-D-Ribose 5-phosphate + D-xylulose 5-phosphate(2-) <=> Glyceraldehyde 3-phosphate + Sedoheptulose 7-phosphate  (cytosol)
   Genes: HMPREF0981_RS14075 or HMPREF0981_RS06420 or HMPREF0981_RS01885 or HMPREF0981_RS20000 or HMPREF0981_RS06425 or HMPREF0981_RS01880 or HMPREF0981_RS14070 or HMPREF0981_RS20005

7. ATPSedoheptulose 7-phosphate 1-phosphotransferase, EC 2.7.1.11
   Sedoheptulose 7-phosphate + ATP => ADP + proton + Sedoheptulose 1,7-bisphosphate  (cytosol)
   Genes: HMPREF0981_RS21400 or HMPREF0981_RS23165

8. glucose 6-phosphate dehydrogenase
   D-Glucose 6-phosphate + Nicotinamide adenine dinucleotide phosphate => 6-phospho-D-glucono-1,5-lactone + proton + Nicotinamide adenine dinucleotide phosphate - reduced  (cytosol)
   Genes: HMPREF0981_RS12155

9. beta-D-Glucose-6-phosphateNADP+ 1-oxoreductase, EC 1.1.1.49
   beta-D-glucose 6-phosphate + Nicotinamide adenine dinucleotide phosphate <=> 6-phospho-D-glucono-1,5-lactone + proton + Nicotinamide adenine dinucleotide phosphate - reduced  (cytosol)
   Genes: HMPREF0981_RS12155

10. alpha-D-Glucose 6-phosphate ketol-isomerase, EC 5.3.1.9
   D-Glucose 6-phosphate <=> beta-D-glucose 6-phosphate  (cytosol)
   Genes: HMPREF0981_RS02145 or HMPREF0981_RS16920 or HMPREF0981_RS01895

11. Phosphogluconate Dehydrogenase, EC 1.1.1.351, 1.1.1.44
   6-Phospho-D-gluconate + Nicotinamide adenine dinucleotide phosphate => Carbon dioxide + Nicotinamide adenine dinucleotide phosphate - reduced + D-ribulose 5-phosphate(2-)  (cytosol)
   Genes: HMPREF0981_RS12160 or HMPREF0981_RS03010 or HMPREF0981_RS03170

12. Ribulose 5-Phosphate 3-Epimerase, EC 5.1.3.1
   D-ribulose 5-phosphate(2-) <=> D-xylulose 5-phosphate(2-)  (cytosol)
   Genes: HMPREF0981_RS02940 or HMPREF0981_RS18595 or HMPREF0981_RS15650 or HMPREF0981_RS15645 or HMPREF0981_RS00450 or HMPREF0981_RS02915

13. Ribose-5-Phosphate Isomerase, EC 5.3.1.6
   alpha-D-Ribose 5-phosphate <=> D-ribulose 5-phosphate(2-)  (cytosol)
   Genes: HMPREF0981_RS12150 or HMPREF0981_RS17030 or HMPREF0981_RS17775 or HMPREF0981_RS13735

14. phosphogluconate dehydrogenase, NAD-dependent
   6-Phospho-D-gluconate + Nicotinamide adenine dinucleotide => Carbon dioxide + Nicotinamide adenine dinucleotide - reduced + D-ribulose 5-phosphate(2-)  (cytosol)
   Genes: HMPREF0981_RS03010 or HMPREF0981_RS03170 or HMPREF0981_RS12160

Genes: HMPREF0981_RS02385, HMPREF0981_RS10165, HMPREF0981_RS00380, HMPREF0981_RS01765, HMPREF0981_RS16910, HMPREF0981_RS16780, HMPREF0981_RS18285, HMPREF0981_RS15595, HMPREF0981_RS03040, HMPREF0981_RS22525, HMPREF0981_RS04580, HMPREF0981_RS15515, HMPREF0981_RS05590, HMPREF0981_RS14040, HMPREF0981_RS02305, HMPREF0981_RS01670, HMPREF0981_RS15965, HMPREF0981_RS15555, HMPREF0981_RS00505, HMPREF0981_RS15910, HMPREF0981_RS17750, HMPREF0981_RS06435, HMPREF0981_RS01675, HMPREF0981_RS21645, HMPREF0981_RS09525, HMPREF0981_RS12155, HMPREF0981_RS02145, HMPREF0981_RS16920, HMPREF0981_RS01895, HMPREF0981_RS12160, HMPREF0981_RS03010, HMPREF0981_RS03170, HMPREF0981_RS21400, HMPREF0981_RS23165, HMPREF0981_RS02940, HMPREF0981_RS18595, HMPREF0981_RS15650, HMPREF0981_RS15645, HMPREF0981_RS00450, HMPREF0981_RS02915, HMPREF0981_RS12150, HMPREF0981_RS17030, HMPREF0981_RS17775, HMPREF0981_RS13735, HMPREF0981_RS10295, HMPREF0981_RS14355, HMPREF0981_RS22575, HMPREF0981_RS14075, HMPREF0981_RS06420, HMPREF0981_RS01885, HMPREF0981_RS20000, HMPREF0981_RS06425, HMPREF0981_RS01880, HMPREF0981_RS14070, HMPREF0981_RS20005

Subsystem: Pentose phosphate pathway